AGORA2 Escherichia coli 96 0427, a genome-scale metabolic model of Escherichia coli 96 0427: subsystems with one or two reactions

- 1-Hydroxy-2-naphthoate + 2 proton + Nicotinamide adenine dinucleotide - reduced + O2 -> 1,2-Naphthalenediol + Carbon dioxide + Water + Nicotinamide adenine dinucleotide in the cytosol. Salicylate hydroxylase (EC 1.14.13.1), encoded by WP_000170147.1.
- proton + Nicotinamide adenine dinucleotide - reduced + O2 + Salicylic acid, o-Hydroxybenzoic acid -> Catechol + Carbon dioxide + Water + Nicotinamide adenine dinucleotide in the cytosol. salicylate,NADH:oxygen oxidoreductase (1-hydroxylating, decarboxylating) (EC 1.14.13.1), encoded by WP_000170147.1.
Subsystem: Polycyclic aromatic hydrocarbon degradation

- ATP + Dimethylallyl diphosphate + proton <-> Isopentenyladenosine-5-triphosphate + Diphosphate in the cytosol. 2-Isopentenyl-diphosphate:ATP delta2-isopentenyltransferase, encoded by WP_000764731.1 or BB96_RS06190.
- ADP + Dimethylallyl diphosphate + proton <-> Isopnetenyladenosine-5-diphosphate + Diphosphate in the cytosol. 2-Isopentenyl-diphosphate:ADP delta2-isopentenyltransferase, encoded by BB96_RS06190 or WP_000764731.1.
Subsystem: Zeatin biosynthesis

- (Hydroxymethylphenyl)succinyl-CoA + Nicotinamide adenine dinucleotide <-> Benzoylsuccinyl-CoA + proton + Nicotinamide adenine dinucleotide - reduced in the cytosol. (3S)-3-Hydroxyacyl-CoA:NAD+ oxidoreductase, encoded by BB96_RS02750 or BB96_RS10295.
- 4-Methylmuconolactone <-> 3-Methylmuconolactone in the cytosol. 4-Carboxymethyl-4-methylbut-2-en-1,4-olide methylmutase, encoded by WP_001295318.1.
Subsystem: Toluene degradation

- 3-hydroxypropanoyl-CoA(4-) <-> Water + acryloyl-CoA(4-) in the cytosol. 3-Hydroxypropionyl-CoA hydro-lyase, encoded by (BB96_RS02750 or BB96_RS10295) or (WP_001069467.1 or BB96_RS13040).
Subsystem: Carbon fixation pathways in prokaryotes

- 2-Aminobut-2-enoate + Water <-> 2-Oxobutanoate + Ammonium in the cytosol. 2-Aminobut-2-enoate aminohydrolase (spontaneous), encoded by BB96_RS12610.
Subsystem: Glycine, serine and threonine metabolism

- Biuret + Water <-> Allophanate + Ammonium in the cytosol. biuret amidohydrolase, encoded by BB96_RS05720 or WP_000114984.1.
- Biuret + Water + proton <-> Carbon dioxide + Ammonium + Urea in the cytosol. Biuret amidohydrolase, encoded by WP_000114984.1 or BB96_RS05720.
Subsystem: Atrazine degradation

- Benzamide [extracellular space] <-> Benzamide [periplasm]. Benzamide diffusion extracellular to periplasm, no gene assigned.
Subsystem: Transport, extracellular

- (3S)-Citryl-CoA <-> Acetyl-CoA + proton + Oxaloacetate in the cytosol. (3S)-citryl-CoA oxaloacetate-lyase (acetyl-CoA-forming), encoded by BB96_RS17825 or WP_000478717.1.
Subsystem: C5-branched dibasic acid metabolism

- 2 Ferrocytochrome C + Hydrogen peroxide + 2 proton -> 2 Ferricytochrome c + 2 Water in the cytosol. Cytochrome c peroxidase (EC 1.11.1.5), encoded by WP_000784815.1.
- Water + Diphosphate -> proton + 2 hydrogenphosphate in the cytosol. Inorganic Diphosphatase (EC 3.6.1.1), encoded by WP_000055075.1 or BB96_RS00850.
Subsystem: Oxidative phosphorylation

- 25(S)-trihydroxycoprostanoyl-CoA + Nicotinamide adenine dinucleotide <-> 3a,7a-Dihydroxy-5b-24-oxocholestanoyl-CoA + proton + Nicotinamide adenine dinucleotide - reduced in the cytosol. 3alpha,7alpha,24-trihydroxy-5beta-cholestanoyl-CoA oxidoreductase (NAD), encoded by BB96_RS10295 or BB96_RS02750.
- 11-deoxycorticosterone <-> 20-Hydroxy-3-oxopregn-4-en-21-al in the cytosol. 11-Deoxycorticosterone ketol-isomerase, encoded by BB96_RS08065 or WP_001033899.1.
Subsystem: Steroid metabolism

- Water + Isochorismate -> 2,3-Dihydro-2,3-dihydroxybenzoate + Pyruvate in the cytosol. isochorismatase (EC 3.3.2.1), encoded by BB96_RS21285 or WP_000891621.1.
- 2,3-Dihydro-2,3-dihydroxybenzoate + Nicotinamide adenine dinucleotide <-> 2,3-Dihydroxybenzoate + proton + Nicotinamide adenine dinucleotide - reduced in the cytosol. 2,3-dihydro-2,3-dihydroxybenzoate dehydrogenase (EC 1.3.1.28), encoded by BB96_RS21280.
Subsystem: Biosynthesis of siderophore group nonribosomal peptides

- CDP-4-dehydro-3-6-dideoxy-D-glucose + Water + Nicotinamide adenine dinucleotide <-> CDP-4-dehydro-6-deoxy-D-glucose + proton + Nicotinamide adenine dinucleotide - reduced in the cytosol. CDP-4-dehydro-3,6-dideoxy-D-glucose:NAD+ 3-oxydoreductase, encoded by WP_000643341.1 or WP_000667043.1.
- CDP-4-dehydro-3-6-dideoxy-D-glucose + Water + Nicotinamide adenine dinucleotide phosphate <-> CDP-4-dehydro-6-deoxy-D-glucose + proton + Nicotinamide adenine dinucleotide phosphate - reduced in the cytosol. CDP-4-dehydro-3,6-dideoxy-D-glucose:NADP+ 3-oxydoreductase, encoded by WP_000643341.1 or WP_000667043.1.
Subsystem: Polyketide sugar unit biosynthesis

- 2,3-Dimethylmalate <-> Propionate + Pyruvate in the cytosol. 2,3-Dimethylmalate pyruvate-lyase, encoded by WP_000640002.1.
Subsystem: Nicotine degradation

- 2-Oxoglutarate + Gibberellin A9 + O2 <-> Carbon dioxide + Gibberellin A4 + Succinate in the cytosol. (Gibberellin-9),2-oxoglutarate:oxygen oxidoreductase (3beta-hydroxylating), encoded by WP_000004024.1.
- 2-Oxoglutarate + Gibberellin 20 + O2 -> Carbon dioxide + Gibberellin 1 + Succinate in the cytosol. (Gibberellin-20),2-oxoglutarate:oxygen oxidoreductase (3beta-hydroxylating), encoded by WP_000004024.1.
Subsystem: Diterpenoid biosynthesis

- Water + Lactulose -> D-Fructose + D-Galactose in the cytosol. B-galactosidase (Lactulose), encoded by 1005411.3.3888_12.peg or 1005411.3.471_12.peg.
Subsystem: Heparan sulfate degradation

- L-Glutamyl-tRNA(Glu) + proton + Nicotinamide adenine dinucleotide phosphate - reduced -> L-Glutamate 1-semialdehyde + Nicotinamide adenine dinucleotide phosphate + tRNA (Glu) in the cytosol. glutamyl-tRNA reductase (EC 1.2.1.70), encoded by BB96_RS16735 or WP_001299679.1.
- ATP + L-glutamate + tRNA (Glu) -> AMP + L-Glutamyl-tRNA(Glu) + Diphosphate in the cytosol. Glutamyl-tRNA synthetase (EC 6.1.1.17), encoded by BB96_RS09810.
Subsystem: tRNA Charging

- gibberellin A1(1-) + Water -> GA2 + D-Galactose in the cytosol. Beta-Galactosidase (EC 3.2.1.23), encoded by WP_000177948.1 or BB96_RS22445.
Subsystem: Glycosphingolipid metabolism

- 5(S)-HPETE(1-) + 2 Reduced glutathione -> 5(S)-HETE + Oxidized glutathione + Water in the cytosol. Glutathione Peroxidase (EC 1.11.1.9), encoded by BB96_RS13730 or WP_001154193.1.
Subsystem: Arachidonic acid metabolism

- 3a,7a-Dihydroxy-5b-24-oxocholestanoyl-CoA + Coenzyme A -> chenodeoxycholoyl coenzyme a + Propanoyl-CoA in the cytosol. Propanoyl Coenzyme A C-Acyltransferase cytosolic, encoded by BB96_RS22455 or WP_001301800.1.
- Nicotinamide adenine dinucleotide + 5beta-cholestane-3alpha,7alpha,26-triol <-> proton + Nicotinamide adenine dinucleotide - reduced + 3alpha,7alpha-dihydroxy-5beta-cholestan-26-al in the cytosol. Alcohol Dehydrogenase Bile Acid Biosynthesis, encoded by BB96_RS22530 or BB96_RS00680 or BB96_RS16590 or BB96_RS04145 or BB96_RS15095.
Subsystem: Bile acid synthesis

- Protein serine <-> [Protein]-D-serine in the cytosol. [Protein]-L-serine epimerase, encoded by WP_000201819.1 or BB96_RS02130.
- ATP + Protein histidine -> ADP + proton + Protein N-pros-phosphohistidine in the cytosol. ATP:protein-L-histidine N(pi)-phosphotransferase, encoded by WP_000095707.1 or BB96_RS10505 or BB96_RS06490.
Subsystem: Histone phosphorylation

- cis-2-Methyl-5-isopropylhexa-2,5-dienal + Water + Nicotinamide adenine dinucleotide <-> cis-2-Methyl-5-isopropylhexa-2,5-dienoic acid + 2 proton + Nicotinamide adenine dinucleotide - reduced in the cytosol. cis-2-Methyl-5-isopropylhexa-2,5-dienal dehydrogenase, encoded by WP_000799956.1 or BB96_RS05105.
- Water + Nicotinamide adenine dinucleotide + trans-2-Methyl-5-isopropylhexa-2,5-dienal <-> 2 proton + Nicotinamide adenine dinucleotide - reduced + trans-2-Methyl-5-isopropylhexa-2,5-dienoic acid in the cytosol. trans-2-Methyl-5-isopropylhexa-2,5-dienal dehydrogenase, encoded by BB96_RS05105 or WP_000799956.1.
Subsystem: Limonene and pinene degradation

- Ornithine <-> D-ornithinium(1+) in the cytosol. Ornithine racemase, encoded by BB96_RS02750 or BB96_RS10295.
Subsystem: D-Arginine and D-ornithine metabolism

- (Z)-Phenylacetaldehyde oxime <-> Benzyl cyanide + Water in the cytosol. (Z)-phenylacetaldehyde-oxime hydro-lyase, encoded by BB96_RS16860 or BB96_RS01715.
Subsystem: Cyanoamino acid metabolism

- Water + pantetheine -> cysteaminium + (R)-Pantothenate in the cytosol. (R)-Pantetheine Amidohydrolase (EC 3.5.1.92), encoded by WP_000368529.1 or BB96_RS13570.
- N-[(R)-pantothenoyl]-L-cysteinate + ATP <-> N-((R)-4-Phosphopantothenoyl)-L-cysteine + ADP + proton in the cytosol. ATP:Pantothenate 4-Phosphotransferase (EC 2.7.1.33), encoded by BB96_RS02115.
Subsystem: CoA catabolism

- ATP + Lipoate <-> lipoyl-AMP(1-) + Diphosphate in the cytosol. RE1944 (EC 2.3.1.65), encoded by BB96_RS32570.
Subsystem: Lipoate metabolism

- 1,2-Dehydroreticulinium + Nicotinamide adenine dinucleotide phosphate - reduced <-> Nicotinamide adenine dinucleotide phosphate + (R)-Reticuline in the cytosol. (R)-reticuline:NADP+ oxidoreductase, encoded by BB96_RS04575 or WP_001143832.1.
- S-Adenosyl-L-methionine + Phospholipid olefinic fatty acid <-> S-Adenosyl-L-homocysteine + proton + Phospholipid methylene fatty acid in the cytosol. S-Adenosyl-L-methionine:unsaturated-phospholipid methyltransferase, encoded by BB96_RS02805.
Subsystem: Isoquinoline alkaloid biosynthesis

- Water + Sedoheptulose 1,7-bisphosphate -> hydrogenphosphate + Sedoheptulose 7-phosphate in the cytosol. Sedoheptulose 1,7-bisphosphate 1-phosphohydrolase, encoded by BB96_RS11940.
Subsystem: Carbon fixation in photosynthetic organisms

- Water + Se-Adenosylselenohomocysteine -> Adenosine + Selenohomocysteine in the cytosol. Se-Adenosylselenohomocysteine Hydrolase (EC 3.3.1.1), encoded by WP_000891621.1.
- ATP + Water + Selenide -> AMP + hydrogenphosphate + Selenophosphate in the cytosol. Selenophosphate Synthase (EC 2.7.9.3), encoded by BB96_RS13470 or (WP_001302096.1 or WP_000371930.1).
Subsystem: Selenoamino acid metabolism